One subsystem of Lactobacillus sp. UMNPBX5 (Tjmoutinho/Lactobacillus), a genome-scale metabolic model of Lactobacillus sp. UMNPBX5: 9 reactions and 10 genes.
The model file names no subsystems; reactions are grouped by the subsystem or pathway that their identifiers have in BiGG, VMH, KEGG or MetaCyc, so a group may be only a fragment of its pathway.

1. (S)-2-Methyl-3-oxopropanoyl-CoA:pyruvate carboxyltransferase, EC 2.1.3.1
   Pyruvate + D-methylmalonyl-CoA <-> Oxaloacetate + Propionyl-CoA  (cytosol)
   Genes: 2042042_._3_._peg_._356

2. Malonyl-CoA:pyruvate carboxytransferase, EC 2.1.3.1
   Pyruvate + Malonyl-CoA <-> Acetyl-CoA + Oxaloacetate  (cytosol)
   Genes: 2042042_._3_._peg_._356

3. propanoyl-CoA:phosphate propanoyltransferase, EC 2.3.1.-, 2.3.1.222, 2.3.1.8
   Phosphate + Propionyl-CoA <-> CoA + Propionyl phosphate  (cytosol)
   Genes: 2042042_._3_._peg_._469

4. ATP:propanoate phosphotransferase, EC 2.7.2.1, 2.7.2.15
   ATP + Propionate <-> ADP + Propionyl phosphate  (cytosol)
   Genes: 2042042_._3_._peg_._1416

5. 3-oxopropanoate:NADP+ oxidoreductase (CoA-malonylating), EC 1.2.1.-, 1.2.1.18, 1.2.1.75
   NADP + CoA + 3-Oxopropanoate <-> NADPH + H+ + Malonyl-CoA  (cytosol)
   Genes: 2042042_._3_._peg_._118

6. (S)-Methylmalonyl-CoA hydrolase, EC 3.1.2.17
   H2O + D-methylmalonyl-CoA <-> CoA + H+ + Methylmalonate  (cytosol)
   Genes: 2042042_._3_._peg_._1440

7. Propane-1,3-diol:NAD+ 1-oxidoreductase, EC 1.1.1.1, 1.1.1.202
   NADH + H+ + Propanal <-> NAD + Optal  (cytosol)
   Genes: 2042042_._3_._peg_._1919

8. 2-Hydroxybutyrate:NAD+ oxidoreductase, EC 1.1.1.27
   NAD + 2-Hydroxybutyrate <-> NADH + H+ + 2-Oxobutyrate  (cytosol)
   Genes: 2042042_._3_._peg_._1056 or 2042042_._3_._peg_._1071 or 2042042_._3_._peg_._1544 or 2042042_._3_._peg_._1968

9. propanoyl-CoA:formate C-propanoyltransferase, EC 2.3.1.-, 2.3.1.54
   CoA + 2-Oxobutyrate -> Formate + Propionyl-CoA  (cytosol)

Subsystem: Propanoate metabolism